EMBL GEMs Dorea longicatena DSM 13814: Glycine and Serine Metabolism
Organism: Dorea longicatena DSM 13814
9 reactions and 12 genes.
The model file names no subsystems; reactions are grouped by the subsystem or pathway that their identifiers have in BiGG, VMH, KEGG or MetaCyc, so a group may be only a fragment of its pathway.

reaction | equation | compartment | EC | gene rule | PMID
Glycerate kinase | ATP + (R)-Glycerate -> D-Glycerate 2-phosphate + ADP + H+ | cytosol | 2.7.1.31 | NQ508_RS02110 | -
Phosphoglycerate dehydrogenase | 3-Phospho-D-glycerate + NAD+ -> 3-Phosphohydroxypyruvate + H+ + NADH | cytosol | 1.1.1.95 | NQ508_RS06280 | -
Phosphoserine transaminase | 3-Phosphohydroxypyruvate + L-Glutamate -> 2-Oxoglutarate + O-Phospho-L-serine | cytosol | 2.6.1.52 | serC | -
Phosphoserine phosphatase (L-serine) | H2O + O-Phospho-L-serine -> Phosphate + L-Serine | cytosol | 3.1.3.3 | NQ508_RS06520 or thrH | -
Glycine hydroxymethyltransferase, reversible | L-Serine + 5,6,7,8-Tetrahydrofolate <-> Glycine + H2O + 5,10-Methylenetetrahydrofolate | cytosol | 2.1.2.1 | glyA or NQ508_RS08860 | -
Glycine C-acetyltransferase | Acetyl-CoA + Glycine <-> L-2-Amino-3-oxobutanoate + CoA | cytosol | 2.3.1.37 | NQ508_RS03655 | -
L-serine deaminase | L-Serine -> Ammonium + Pyruvate | cytosol | 4.3.1.19 | ilvA or (sdaAB and sdaAA) | -
D-serine deaminase | D-Serine -> Ammonium + Pyruvate | cytosol | 4.3.1.18 | - | -
L-threonine dehydrogenase | NAD+ + L-Threonine -> L-2-Amino-3-oxobutanoate + H+ + NADH | cytosol | 1.1.1.103 | tdh | -